Murein Recycling in an organism or community that the file does not name
Subsystem of SRR9206077.asm1 (Gibbons-Lab/2021_microbiome_course_data), a genome-scale metabolic model of an organism or community that the file does not name. It holds 34 reactions and 17 genes.
The model file names no subsystems; reactions are grouped by the subsystem or pathway that their identifiers have in BiGG, VMH, KEGG or MetaCyc, so a group may be only a fragment of its pathway.

1. D-alanine-D-alanine dipeptidase, EC 3.4.13.22
   D-Alanyl-D-alanine + H2O -> 2 D-Alanine  (cytosol)
   Genes: k141_28_39

2. L-alanyl-gamma-glutamate epimerase, EC 5.1.1.20
   L-alanine-D-glutamate <-> L-alanine-L-glutamate  (cytosol)

3. L-alanyl-gamma-L-glutamate peptidase, EC 3.4.13.18
   L-alanine-L-glutamate + H2O -> L-Alanine + L-Glutamate  (cytosol)
   Genes: k141_16_41 or k141_1_12

4. Murein D,D-endopeptidase (murein5px4p) (periplasm)
   H2O + Two disacharide linked murein units, pentapeptide crosslinked tetrapeptide (A2pm->D-ala) (middle of chain) -> Two linked disacharide pentapeptide and tetrapeptide murein units (uncrosslinked, middle of chain)  (periplasm)
   Genes: k141_132_43 or k141_150_21 or k141_1_32

5. Murein D,D-endopeptidase (murein4px4px4p) (periplasm)
   H2O + Three disacharide linked murein units (tetrapeptide crosslinked tetrapeptide (A2pm->D-ala) & tetrapeptide corsslinked tetrapeptide (A2pm->D-ala)) (middle of chain) -> Three disacharide linked murein units (tetrapeptide crosslinked tetrapeptide (A2pm->D-ala), one uncrosslinked tetrapaptide) (middle of chain)  (periplasm)
   Genes: k141_132_43 or k141_150_21 or k141_1_32

6. Murein lytic transglycosylase (murein4px4p4p) (periplasm)
   Three disacharide linked murein units (tetrapeptide crosslinked tetrapeptide (A2pm->D-ala), one uncrosslinked tetrapaptide) (middle of chain) -> N-Acetyl-D-glucosamine(anhydrous)N-Acetylmuramyl-tetrapeptide + Two disacharide linked murein units, tetrapeptide corsslinked tetrapeptide (A2pm->D-ala) (middle of chain)  (periplasm)
   Genes: k141_101_90 or k141_1_29 or k141_99_3

7. N-Acetyl-D-glucosamine(anhydrous)N-Acetylmuramyl-tetrapeptide amidase (periplasm)
   N-Acetyl-D-glucosamine(anhydrous)N-Acetylmuramyl-tetrapeptide + H2O -> L-alanine-D-glutamate-meso-2,6-diaminoheptanedioate-D-alanine + N-Acetyl-D-glucosamine(anhydrous)N-Acetylmuramic acid  (periplasm)
   Genes: k141_133_4

8. Tetrapeptide L,D-carboxypeptidase (periplasm)
   L-alanine-D-glutamate-meso-2,6-diaminoheptanedioate-D-alanine + H2O -> L-alanine-D-glutamate-meso-2,6-diaminoheptanedioate + D-Alanine  (periplasm)
   Genes: k141_132_43

9. GlcNAc-anhMurNAc transport in via proton symport (periplasm)
   N-Acetyl-D-glucosamine(anhydrous)N-Acetylmuramic acid [periplasm] + H+ [periplasm] -> N-Acetyl-D-glucosamine(anhydrous)N-Acetylmuramic acid [cytosol] + H+ [cytosol]
   Genes: k141_94_119

10. N-Acetyl-D-glucosamine(anhydrous)N-Acetylmuramyl beta -1,4-N-acetylglucosaminidase
   N-Acetyl-D-glucosamine(anhydrous)N-Acetylmuramic acid + H2O -> N-Acetyl-D-glucosamine + 1,6-anhydrous-N-Acetylmuramate  (cytosol)
   Genes: k141_108_72 or k141_154_18

11. N-acetylglucosamine kinase, EC 2.7.1.59
   N-Acetyl-D-glucosamine + ATP -> N-Acetyl-D-glucosamine 6-phosphate + ADP + H+  (cytosol)

12. 1,6-anhydrous-N-Acetylmuramate kinase
   1,6-anhydrous-N-Acetylmuramate + ATP + H2O -> N-acetylmuramate 6-phosphate + ADP + H+  (cytosol)

13. N-Acetyl-D-glucosamine(anhydrous)N-Acetylmuramyl-tetrapeptide L,D-carboxypeptidase (periplasmic)
   N-Acetyl-D-glucosamine(anhydrous)N-Acetylmuramyl-tetrapeptide + H2O -> D-Alanine + N-Acetyl-D-glucosamine(anhydrous)N-Acetylmuramyl-tripeptide  (periplasm)
   Genes: k141_132_43

14. N-Acetyl-D-glucosamine(anhydrous)N-Acetylmuramyl-tripeptide amidase (periplasm)
   N-Acetyl-D-glucosamine(anhydrous)N-Acetylmuramyl-tripeptide + H2O -> L-alanine-D-glutamate-meso-2,6-diaminoheptanedioate + N-Acetyl-D-glucosamine(anhydrous)N-Acetylmuramic acid  (periplasm)
   Genes: k141_133_4

15. GlcNAc-anhMurNAc tripeptide transport in via proton symport (periplasm)
   N-Acetyl-D-glucosamine(anhydrous)N-Acetylmuramyl-tripeptide [periplasm] + H+ [periplasm] -> N-Acetyl-D-glucosamine(anhydrous)N-Acetylmuramyl-tripeptide [cytosol] + H+ [cytosol]
   Genes: k141_94_119

16. N-Acetyl-D-glucosamine(anhydrous)N-Acetylmuramyl-tripeptide amidase
   N-Acetyl-D-glucosamine(anhydrous)N-Acetylmuramyl-tripeptide + H2O -> L-alanine-D-glutamate-meso-2,6-diaminoheptanedioate + N-Acetyl-D-glucosamine(anhydrous)N-Acetylmuramic acid  (cytosol)
   Genes: k141_133_4

17. UDP-N-acetylmuramate:L-alanyl-gamma-D-glutamyl-meso-diaminopimelate ligase
   L-alanine-D-glutamate-meso-2,6-diaminoheptanedioate + ATP + UDP-N-acetylmuramate -> ADP + H+ + Phosphate + UDP-N-acetylmuramoyl-L-alanyl-D-gamma-glutamyl-meso-2,6-diaminopimelate  (cytosol)
   Genes: k141_76_34

18. N-Acetyl-D-glucosamine(anhydrous)N-Acetylmuramyl-tripeptide beta -1,4-N-acetylglucosaminidase
   N-Acetyl-D-glucosamine(anhydrous)N-Acetylmuramyl-tripeptide + H2O -> N-Acetyl-D-glucosamine + 1,6-anhydrous-N-Acetylmuramyl-tripeptide  (cytosol)
   Genes: k141_108_72 or k141_154_18

19. Anhydrous-N-Acetylmuramyl-tripeptide amidase
   1,6-anhydrous-N-Acetylmuramyl-tripeptide + H2O -> L-alanine-D-glutamate-meso-2,6-diaminoheptanedioate + 1,6-anhydrous-N-Acetylmuramate  (cytosol)
   Genes: k141_133_4

20. GlcNAc-anhMurNAc tetrapeptide transport in via proton symport (periplasm)
   N-Acetyl-D-glucosamine(anhydrous)N-Acetylmuramyl-tetrapeptide [periplasm] + H+ [periplasm] -> N-Acetyl-D-glucosamine(anhydrous)N-Acetylmuramyl-tetrapeptide [cytosol] + H+ [cytosol]
   Genes: k141_94_119

21. N-Acetyl-D-glucosamine(anhydrous)N-Acetylmuramyl-tetrapeptide amidase
   N-Acetyl-D-glucosamine(anhydrous)N-Acetylmuramyl-tetrapeptide + H2O -> L-alanine-D-glutamate-meso-2,6-diaminoheptanedioate-D-alanine + N-Acetyl-D-glucosamine(anhydrous)N-Acetylmuramic acid  (cytosol)
   Genes: k141_133_4

22. Tetrapeptide L,D-carboxypeptidase
   L-alanine-D-glutamate-meso-2,6-diaminoheptanedioate-D-alanine + H2O -> L-alanine-D-glutamate-meso-2,6-diaminoheptanedioate + D-Alanine  (cytosol)
   Genes: k141_40_36

23. UDP-N-acetylmuramate:L-alanyl-gamma-D-glutamyl-meso-diaminopimelate-D-alanine ligase
   L-alanine-D-glutamate-meso-2,6-diaminoheptanedioate-D-alanine + ATP + UDP-N-acetylmuramate -> ADP + H+ + Phosphate + UDP-N-acetylmuramoyl-L-alanyl-D-gamma-glutamyl-meso-2,6-diaminopimelate-D-alanine  (cytosol)
   Genes: k141_76_34

24. UDP-N-acetylmuramoyl-L-alanyl-D-gamma-glutamyl-meso-2,6-diaminopimelate-D-alanine L,D-carboxypeptidase
   H2O + UDP-N-acetylmuramoyl-L-alanyl-D-gamma-glutamyl-meso-2,6-diaminopimelate-D-alanine -> D-Alanine + UDP-N-acetylmuramoyl-L-alanyl-D-gamma-glutamyl-meso-2,6-diaminopimelate  (cytosol)
   Genes: k141_40_36

25. N-Acetyl-D-glucosamine(anhydrous)N-Acetylmuramyl-tetrapeptide L,D-carboxypeptidase
   N-Acetyl-D-glucosamine(anhydrous)N-Acetylmuramyl-tetrapeptide + H2O -> D-Alanine + N-Acetyl-D-glucosamine(anhydrous)N-Acetylmuramyl-tripeptide  (cytosol)
   Genes: k141_40_36

26. N-Acetyl-D-glucosamine(anhydrous)N-Acetylmuramyl-tetrapeptide beta -1,4-N-acetylglucosaminidase
   N-Acetyl-D-glucosamine(anhydrous)N-Acetylmuramyl-tetrapeptide + H2O -> N-Acetyl-D-glucosamine + 1,6-anhydrous-N-Acetylmuramyl-tetrapeptide  (cytosol)
   Genes: k141_108_72 or k141_154_18

27. Anhydrous-N-Acetylmuramyl-tetrapeptide amidase
   1,6-anhydrous-N-Acetylmuramyl-tetrapeptide + H2O -> L-alanine-D-glutamate-meso-2,6-diaminoheptanedioate-D-alanine + 1,6-anhydrous-N-Acetylmuramate  (cytosol)
   Genes: k141_133_4

28. Anhydrous-N-Acetylmuramyl-tetrapeptide L,D-carboxypeptidase
   1,6-anhydrous-N-Acetylmuramyl-tetrapeptide + H2O -> D-Alanine + 1,6-anhydrous-N-Acetylmuramyl-tripeptide  (cytosol)
   Genes: k141_40_36

29. Murein D,D-endopeptidase (murein4px4p) (periplasm)
   H2O + Two disacharide linked murein units, tetrapeptide corsslinked tetrapeptide (A2pm->D-ala) (middle of chain) -> Two linked disacharide tetrapeptide murein units (uncrosslinked, middle of chain)  (periplasm)
   Genes: k141_132_43 or k141_150_21 or k141_1_32

30. Murein lytic transglycosylase (murein4p4p) (periplasm)
   Two linked disacharide tetrapeptide murein units (uncrosslinked, middle of chain) -> 2 N-Acetyl-D-glucosamine(anhydrous)N-Acetylmuramyl-tetrapeptide  (periplasm)
   Genes: k141_101_90 or k141_1_29 or k141_99_3

31. Murein L,D-endopeptidase (murein3px3p) (periplasm)
   H2O + Two disacharide linked murein units, tripeptide crosslinked tripeptide (A2pm->A2pm) (middle of chain) -> Two linked disacharide tripeptide murein units (uncrosslinked, middle of chain)  (periplasm)
   Genes: k141_139_12 or k141_1_32 or k141_94_51

32. Murein lytic transglycosylase (murein3p3p) (periplasm)
   Two linked disacharide tripeptide murein units (uncrosslinked, middle of chain) -> 2 N-Acetyl-D-glucosamine(anhydrous)N-Acetylmuramyl-tripeptide  (periplasm)
   Genes: k141_101_90 or k141_1_29 or k141_99_3

33. Murein L,D-endopeptidase (murein5px3p) (periplasm)
   H2O + Two disacharide linked murein units, pentapeptide corsslinked tripeptide (A2pm->A2pm) (middle of chain) -> Two linked disacharide pentapeptide and tripeptide murein units (uncrosslinked, middle of chain)  (periplasm)
   Genes: k141_139_12 or k141_1_32 or k141_94_51

34. Murein lytic transglycosylase (murein4p3p) (periplasm)
   Two linked disacharide tetrapeptide and tripeptide murein units (uncrosslinked, middle of chain) -> N-Acetyl-D-glucosamine(anhydrous)N-Acetylmuramyl-tripeptide + N-Acetyl-D-glucosamine(anhydrous)N-Acetylmuramyl-tetrapeptide  (periplasm)
   Genes: k141_101_90 or k141_1_29 or k141_99_3

Genes: k141_40_36, k141_132_43, k141_133_4, k141_108_72, k141_154_18, k141_94_119, k141_28_39, k141_16_41, k141_1_12, k141_150_21, k141_1_32, k141_139_12, k141_94_51, k141_101_90, k141_1_29, k141_99_3, k141_76_34